Pathway: Arginine biosynthesis - Brevundimonas sp. GW460-12-10-14-LB2
KEGG pathway brg00220
Organism: Brevundimonas sp. GW460-12-10-14-LB2 (Prokaryotes > Bacteria > Alphaproteobacteria > Brevundimonas)
Projected from a reference pathway through KEGG orthologs, so not all of it need apply to this organism.
Class: Metabolism > Amino acid metabolism

## Ornithine biosynthesis, glutamate => ornithine (module M00028, complete in this genome)
(1) L-Glutamate => N-Acetyl-L-glutamate. Acetyl-CoA + L-Glutamate <=> CoA + N-Acetyl-L-glutamate (R00259, EC 2.3.1.1). Catalysed by glutamate N-acetyltransferase / amino-acid N-acetyltransferase: A4249_13540.
(2) N-Acetyl-L-glutamate => N-Acetyl-L-glutamate 5-phosphate. ATP + N-Acetyl-L-glutamate <=> ADP + N-Acetyl-L-glutamate 5-phosphate (R02649, EC 2.7.2.8). Catalysed by acetylglutamate kinase: A4249_12970.
(3) N-Acetyl-L-glutamate 5-phosphate => N-Acetyl-L-glutamate 5-semialdehyde. N-Acetyl-L-glutamate 5-semialdehyde + Orthophosphate + NADP+ <=> N-Acetyl-L-glutamate 5-phosphate + NADPH + H+ (R03443, EC 1.2.1.38). Catalysed by N-acetyl-gamma-glutamyl-phosphate reductase: A4249_05925.
(4) N-Acetyl-L-glutamate 5-semialdehyde => N-Acetylornithine. N-Acetylornithine + 2-Oxoglutarate <=> N-Acetyl-L-glutamate 5-semialdehyde + L-Glutamate (R02283, EC 2.6.1.11). Catalysed by acetylornithine/N-succinyldiaminopimelate aminotransferase: A4249_11930.
(5) N-Acetylornithine <=> L-Ornithine. N-Acetylornithine + L-Glutamate <=> L-Ornithine + N-Acetyl-L-glutamate (R02282, EC 2.3.1.35). Catalysed by glutamate N-acetyltransferase / amino-acid N-acetyltransferase: A4249_13540.

## Arginine biosynthesis, ornithine => arginine (module M00844, complete in this genome)
(1) Carbamoyl phosphate + L-Ornithine => L-Citrulline. Carbamoyl phosphate + L-Ornithine <=> Orthophosphate + L-Citrulline (R01398, EC 2.1.3.3). Catalysed by ornithine carbamoyltransferase: A4249_11925.
(2) L-Citrulline + L-Aspartate => N-(L-Arginino)succinate. ATP + L-Citrulline + L-Aspartate <=> AMP + Diphosphate + N-(L-Arginino)succinate (R01954, EC 6.3.4.5). Catalysed by argininosuccinate synthase: A4249_14280.
(3) N-(L-Arginino)succinate => L-Arginine + Fumarate. N-(L-Arginino)succinate <=> Fumarate + L-Arginine (R01086, EC 4.3.2.1). Catalysed by argininosuccinate lyase: A4249_12560.

## Ornithine-ammonia cycle (module M00978, partly present)
(1) Ammonia => L-Glutamine. ATP + L-Glutamate + Ammonia <=> ADP + Orthophosphate + L-Glutamine (R00253, EC 6.3.1.2). Catalysed by glutamine synthetase: glnA (A4249_05675).
(2) L-Glutamine => Carbamoyl phosphate. 2 ATP + L-Glutamine + HCO3- + H2O <=> 2 ADP + Orthophosphate + L-Glutamate + Carbamoyl phosphate (R00575, EC 6.3.5.5). Catalysed by carbamoyl-phosphate synthase large subunit: A4249_00725; carbamoyl-phosphate synthase small subunit: A4249_16145.
(3) Carbamoyl phosphate => L-Citrulline. Reaction R01398 (A4249_11925), as in step 1 of module M00844.
(4) L-Citrulline => N-(L-Arginino)succinate. Reaction R01954 (A4249_14280), as in step 2 of module M00844.
(5) N-(L-Arginino)succinate => L-Arginine. Reaction R01086 (A4249_12560), as in step 3 of module M00844.
(6) L-Arginine => CO2 + Ammonia. Reaction R13308. No gene is listed for this step.

## Further reactions
* L-Glutamate <=> Ammonia. L-Glutamate + NAD+ + H2O <=> 2-Oxoglutarate + Ammonia + NADH + H+ (R00243, EC 1.4.1.2). Catalysed by glutamate dehydrogenase: A4249_13515.
* L-Glutamine => Ammonia. L-Glutamine + H2O <=> L-Glutamate + Ammonia (R00256, EC 3.5.1.2, 6.3.5.5). Catalysed by carbamoyl-phosphate synthase large subunit: A4249_00725; carbamoyl-phosphate synthase small subunit: A4249_16145; phosphoribosylformylglycinamidine synthase subunit PurQ / glutaminase: A4249_00870.
* 2-Oxoglutarate => L-Glutamate. L-Aspartate + 2-Oxoglutarate <=> Oxaloacetate + L-Glutamate (R00355, EC 2.6.1.1). Catalysed by aspartate aminotransferase: A4249_04685.

## Compounds on the reference map, across all species
CO2; Ammonia; L-Glutamate; 2-Oxoglutarate; L-Aspartate; L-Arginine; L-Glutamine; L-Ornithine; Urea; Fumarate; Carbamoyl phosphate; L-Citrulline; N-Acetylornithine; N-Acetyl-L-glutamate; Urea-1-carboxylate; N-Acetyl-L-glutamate 5-semialdehyde; N-(L-Arginino)succinate; N-Acetyl-L-glutamate 5-phosphate; N-Acetyl-L-citrulline; LysW-L-glutamate; LysW-L-glutamyl 5-phosphate; LysW-L-glutamate 5-semialdehyde; LysW-L-ornithine

## Modules complete in this genome
* Ornithine biosynthesis, glutamate => ornithine (M00028)
* Arginine biosynthesis, ornithine => arginine (M00844)

## Related pathways
* Citrate cycle (TCA cycle); Pyrimidine metabolism; Alanine, aspartate and glutamate metabolism; Arginine and proline metabolism; D-Amino acid metabolism; Nitrogen metabolism
